One subsystem of AGORA2 Escherichia coli KTE143, a genome-scale metabolic model of Escherichia coli KTE143, version 2.01: 20 reactions and 41 genes.

1. 2-Hydroxy-3-oxoadipate glyoxylate-lyase (carboxylating)
   2-Hydroxy-3-oxoadipate + CO2 <=> 2-Oxoglutarate + glyoxylate + H+  (cytosol)
   Genes: WP_001329868.1 or A1YW_RS10780

2. glyoxalate carboligase, EC 4.1.1.47
   2 glyoxylate + H+ => 2-Hydroxy-3-oxopropanoate + CO2  (cytosol)
   Genes: A1YW_RS20015 or WP_001571054.1
   MetaNetX MNXR2736

3. hydroxypyruvate isomerase, EC 5.3.1.22
   3-hydroxypyruvate <=> 2-Hydroxy-3-oxopropanoate  (cytosol)
   Genes: A1YW_RS20010 or A1YW_RS09000 or WP_001571055.1
   MetaNetX MNXR3014

4. tartronate semialdehyde reductase irreversible
   2-Hydroxy-3-oxopropanoate + H+ + NADH => D-glycerate + NAD+  (cytosol)
   Genes: (WP_000765837.1 or A1YW_RS06220 or A1YW_RS20005 or WP_001303675.1) or (A1YW_RS06220 or A1YW_RS20005 or WP_000765837.1 or WP_001303675.1)

5. Glycerate Kinase, EC 2.7.1.165, 2.7.1.31
   ATP + D-glycerate => D-Glycerate 2-phosphate + ADP + H+  (cytosol)
   Genes: A1YW_RS10090 or WP_001302086.1 or A1YW_RS14000
   KEGG R08572; MetaNetX MNXR100329

6. tartronate semialdehyde reductase, NADP, EC 1.1.1.60
   2-Hydroxy-3-oxopropanoate + H+ + NADPH <=> D-glycerate + NADP+  (cytosol)
   Genes: (WP_001303675.1 or WP_000765837.1 or A1YW_RS20005 or A1YW_RS06220) or (WP_001303675.1 or A1YW_RS06220 or A1YW_RS20005 or WP_000765837.1)
   MetaNetX MNXR6034

7. Glyoxylate Oxidase
   glyoxylate + H2O + NAD+ => 2 H+ + NADH + oxalate(2-)  (cytosol)
   Genes: WP_000183976.1 or WP_000153502.1 or WP_000115972.1
   MetaNetX MNXR100304

8. Glyoxylate synthase, reversible, EC 2.3.3.9
   CoA + H+ + L-malate <=> Acetyl-CoA + glyoxylate + H2O  (cytosol)
   Genes: 1182723.3.3539_45.peg or 1182723.3.4663_44.peg
   MetaNetX MNXR3388

9. Formate Dehydrogenase, EC 1.2.1.2
   Formate + NAD+ => CO2 + NADH  (cytosol)
   Genes: A1YW_RS14940 or (A1YW_RS14955 or A1YW_RS14950) or A1YW_RS14945 or A1YW_RS14810 or (A1YW_RS02200 or A1YW_RS02205) or A1YW_RS02215 or A1YW_RS02210 or A1YW_RS02195
   Rhea 15988; KEGG R00519; MetaNetX MNXR99475

10. Glycolaldehyde dehydrogenase, EC 1.2.1.21
   glycolaldehyde + H2O + NAD+ <=> glycolate + 2 H+ + NADH  (cytosol)
   Genes: A1YW_RS15200
   MetaNetX MNXR2565

11. Glycolate oxidase, EC 1.1.3.15
   glycolate + O2 => glyoxylate + Hydrogen peroxide  (cytosol)
   Genes: A1YW_RS06925 and unknown gene
   Rhea 25314; KEGG R00475; MetaNetX MNXR100338

12. Glycolate oxidase, EC 1.1.3.15
   glycolate + Ubiquinone-8 => glyoxylate + Ubiquinol-8  (cytosol)
   Genes: A1YW_RS06935 and A1YW_RS06925 and A1YW_RS06930
   MetaNetX MNXR55600

13. Glycolate oxidase, EC 1.1.3.15
   glycolate + Menaquinone 8 => glyoxylate + Menaquinol 8  (cytosol)
   Genes: A1YW_RS06925 and A1YW_RS06935 and A1YW_RS06930
   MetaNetX MNXR69173

14. Glycolate oxidase, EC 1.1.3.15
   2-Demethylmenaquinone 8 + glycolate => 2-Demethylmenaquinol 8 + glyoxylate  (cytosol)
   Genes: A1YW_RS06930 and A1YW_RS06935 and A1YW_RS06925
   MetaNetX MNXR69174

15. lacaldehyde reductase (S-propane-1,2-diol forming), EC 1.1.1.77
   H+ + (S)-lactaldehyde + NADH <=> (S)-propane-1,2-diol + NAD+  (cytosol)
   Genes: (A1YW_RS08295 or WP_001571828.1) or (A1YW_RS08295 or WP_001571828.1)
   Rhea 15936; KEGG R02258; MetaNetX MNXR95714

16. Phosphoglycolate Phosphatase, EC 3.1.3.18
   2-phosphonatoglycolate(3-) + H2O => glycolate + phosphate  (cytosol)
   Genes: WP_001031735.1 or A1YW_RS05045
   MetaNetX MNXR4193

17. (R,R)-tartrate carboxy-lyase (D-glycerate-forming), irreversible
   H+ + L-tartrate => CO2 + D-glycerate  (cytosol)
   Genes: A1YW_RS13195 and A1YW_RS13195

18. L(+)-tartrate dehydratase, EC 4.2.1.32
   L-tartrate => H2O + Oxaloacetate  (cytosol)
   Genes: A1YW_RS06535 or A1YW_RS06540
   MetaNetX MNXR8544

19. tartrate dehydrogenase, EC 1.1.1.93
   NAD+ + L-tartrate <=> H+ + NADH + Oxaloglycolate  (cytosol)
   Genes: (A1YW_RS13195 and A1YW_RS13195) or (A1YW_RS13195 or WP_000978487.1)
   MetaNetX MNXR93883

20. meso-Tartaric acid:NAD+ oxidoreductase, EC 1.1.1.93
   NAD+ + meso-Tartrate <=> H+ + NADH + Oxaloglycolate  (cytosol)
   Genes: (A1YW_RS13195 and A1YW_RS13195) or (WP_000978487.1 or A1YW_RS13195)
   MetaNetX MNXR7120

Subsystem: Glyoxylate and dicarboxylate metabolism